Organism: Homo sapiens
Category: Metabolic

## Summary
A triglyceride (TG, triacylglycerol, TAG, or triacylglyceride) is an ester derived from glycerol and three fatty acids. Triglycerides are the main constituents of body fat in humans and other animals, as well as vegetable fat. They are also present in the blood to enable the bidirectional transference of adipose fat and blood glucose from the liver, and are a major component of human skin oils. (Wikipedia) De novo biosynthesis of triglycerides is also known as the phosphatidic acid pathway, and it is mainly associated with the liver and adipose tissue. All membrane-localized enzymes are coloured dark green in the image. First, dihydroxyacetone phosphate (or glycerone phosphate) from glycolysis is used by the cytosolic enzyme glycerol-3-phosphate dehydrogenase [NAD(+)] to synthesize sn-glycerol 3-phosphate. Second, the mitochondrial outer membrane enzyme glycerol-3-phosphate acyltransferase esterifies an acyl-group to the sn-1 position of sn-glycerol 3-phosphate to form 1-acyl-sn-glycerol 3-phosphate (lysophosphatidic acid or LPA). The next three steps are localized to the endoplasmic reticulum membrane. The enzyme 1-acyl-sn-glycerol-3-phosphate acyltransferase converts LPA into phosphatidic acid (1,2-diacyl-sn-glycerol 3-phosphate) by esterifying an acyl-group to the sn-2 position of the glycerol backbone. Next, magnesium-dependent phosphatidate phosphatase catalyzes the conversion of phosphatidic acid into diacylglycerol. Last, the enzyme diacylglycerol O-acyltransferase synthesizes triacylglycerol from diacylglycerol and a fatty acyl-CoA.

## Reactions and transport
1. NADH + Dihydroxyacetone phosphate + Hydrogen Ion => NAD + Glycerol 3-phosphate; enzyme: Glycerol-3-phosphate dehydrogenase [NAD(+)], cytoplasmic (GPD1)
2. Isoeicosanoyl-CoA + Glycerol 3-phosphate => Coenzyme A + LPA(i-20:0/0:0); enzyme: Glycerol-3-phosphate acyltransferase 1, mitochondrial (GPAM)
3. Anteisoheptadecanoyl-CoA + LPA(i-20:0/0:0) => Coenzyme A + PA(i-20:0/a-17:0); enzyme: 1-acyl-sn-glycerol-3-phosphate acyltransferase alpha (AGPAT1)
4. Water + PA(i-20:0/a-17:0) => DG(i-20:0/a-17:0/0:0) + Phosphate; enzyme: Phosphatidate phosphatase LPIN1 (LPIN1)
5. DG(i-20:0/a-17:0/0:0) + Palmityl-CoA => Coenzyme A + TG(i-20:0/a-17:0/16:0); enzyme: Diacylglycerol O-acyltransferase 1 (DGAT1)

## Linked pathways
Glycolysis via Dihydroxyacetone phosphate

## Proteins
Glycerol-3-phosphate acyltransferase 1, mitochondrial (GPAM, Q9HCL2); Glycerol-3-phosphate dehydrogenase [NAD(+)], cytoplasmic (GPD1, P21695); 1-acyl-sn-glycerol-3-phosphate acyltransferase alpha (AGPAT1, Q99943); Diacylglycerol O-acyltransferase 1 (DGAT1, O75907); Phosphatidate phosphatase LPIN1 (LPIN1, Q14693)

## Metabolites
Anteisoheptadecanoyl-CoA; Coenzyme A; DG(i-20:0/a-17:0/0:0); Dihydroxyacetone phosphate; Glycerol 3-phosphate; Hydrogen Ion; Isoeicosanoyl-CoA; LPA(i-20:0/0:0); NAD; NADH; PA(i-20:0/a-17:0); Palmityl-CoA; Phosphate; TG(i-20:0/a-17:0/16:0); Water

## References
PMID 18238778, PMID 21873652, PMID 16214399, PMID 8944226, PMID 24549054, PMID 7772607, PMID 14702039, PMID 17974005

Pathway: De Novo Triacylglycerol Biosynthesis TG(i-20:0/a-17:0/16:0) (SMP0040277, PW041181)